Pathway: Metabolic pathways - Francisella orientalis Toba 04 (part 3 of 5)
KEGG pathway fna01100
Organism: Francisella orientalis Toba 04 (Prokaryotes > Bacteria > other Gammaproteobacteria > Francisella)
Derived from the reference map by orthology, which does not show that the pathway is active here.

## Heme biosynthesis, plants and bacteria, glutamate => heme (module M00121, partly present)
(1) L-Glutamate <=> L-Glutamyl-tRNA(Glu). tRNA(Glu) + L-Glutamate + ATP <=> L-Glutamyl-tRNA(Glu) + Diphosphate + AMP (R05578, EC 6.1.1.17). Catalysed by glutamyl-tRNA synthetase: OOM_0205.
(2) L-Glutamyl-tRNA(Glu) <=> (S)-4-Amino-5-oxopentanoate. L-Glutamyl-tRNA(Glu) + NADPH + H+ <=> (S)-4-Amino-5-oxopentanoate + tRNA(Glu) + NADP+ (R04109, EC 1.2.1.70). Catalysed by glutamyl-tRNA reductase: OOM_0659.
(3) (S)-4-Amino-5-oxopentanoate <=> 5-Aminolevulinate. 5-Aminolevulinate <=> (S)-4-Amino-5-oxopentanoate (R02272, EC 5.4.3.8). Catalysed by glutamate-1-semialdehyde 2,1-aminomutase: OOM_1487.
(4) 5-Aminolevulinate <=> Porphobilinogen. 2 5-Aminolevulinate <=> Porphobilinogen + 2 H2O (R00036, EC 4.2.1.24). Catalysed by porphobilinogen synthase: OOM_1131.
(5) Porphobilinogen <=> Hydroxymethylbilane. 4 Porphobilinogen + H2O <=> Hydroxymethylbilane + 4 Ammonia (R00084, EC 2.5.1.61). Catalysed by hydroxymethylbilane synthase: OOM_0113.
(6) Hydroxymethylbilane <=> Uroporphyrinogen III. Hydroxymethylbilane <=> Uroporphyrinogen III + H2O (R03165, EC 4.2.1.75). Catalysed by uroporphyrinogen-III synthase: OOM_0881.
(7) Uroporphyrinogen III <=> Coproporphyrinogen III. Uroporphyrinogen III <=> Coproporphyrinogen III + 4 CO2 (R03197, EC 4.1.1.37). Catalysed by uroporphyrinogen decarboxylase: OOM_0542.
(8) Coproporphyrinogen III <=> Protoporphyrinogen IX. Coproporphyrinogen III + Oxygen <=> Protoporphyrinogen IX + 2 CO2 + 2 H2O (R03220, EC 1.3.3.3). Catalysed by coproporphyrinogen III oxidase: OOM_1443.
(9) Protoporphyrinogen IX <=> Protoporphyrin. Reaction R03222 or R09489 or R12605. No gene is listed for this step.
(10) Protoporphyrin <=> Heme. Protoporphyrin + Fe2+ <=> Heme + 2 H+ (R00310, EC 4.98.1.1). Catalysed by protoporphyrin/coproporphyrin ferrochelatase: OOM_1735.

## Riboflavin biosynthesis, plants and bacteria, GTP => riboflavin/FMN/FAD (module M00125, partly present)
(1) GTP <=> 2,5-Diamino-6-(5-phospho-D-ribosylamino)pyrimidin-4(3H)-one. GTP + 4 H2O <=> Formate + 2,5-Diamino-6-(5-phospho-D-ribosylamino)pyrimidin-4(3H)-one + 2 Orthophosphate (R00425, EC 3.5.4.25). Catalysed by 3,4-dihydroxy 2-butanone 4-phosphate synthase / GTP cyclohydrolase II: OOM_0088.
(2) 2,5-Diamino-6-(5-phospho-D-ribosylamino)pyrimidin-4(3H)-one <=> 5-Amino-6-(5'-phosphoribosylamino)uracil. 2,5-Diamino-6-(5-phospho-D-ribosylamino)pyrimidin-4(3H)-one + H2O <=> 5-Amino-6-(5'-phosphoribosylamino)uracil + Ammonia (R03459, EC 3.5.4.26). Catalysed by diaminohydroxyphosphoribosylaminopyrimidine deaminase / 5-amino-6-(5-phosphoribosylamino)uracil reductase: OOM_0090.
(3) 5-Amino-6-(5'-phosphoribosylamino)uracil <=> 5-Amino-6-(5'-phospho-D-ribitylamino)uracil. 5-Amino-6-(5'-phospho-D-ribitylamino)uracil + NADP+ <=> 5-Amino-6-(5'-phosphoribosylamino)uracil + NADPH + H+ (R03458, EC 1.1.1.193). Catalysed by diaminohydroxyphosphoribosylaminopyrimidine deaminase / 5-amino-6-(5-phosphoribosylamino)uracil reductase: OOM_0090.
(4) 5-Amino-6-(5'-phospho-D-ribitylamino)uracil <=> 5-Amino-6-(1-D-ribitylamino)uracil. Reaction R07280. No gene is listed for this step.
(5) New starting compound: D-Ribulose 5-phosphate <=> L-3,4-Dihydroxybutan-2-one 4-phosphate. D-Ribulose 5-phosphate <=> L-3,4-Dihydroxybutan-2-one 4-phosphate + Formate (R07281, EC 4.1.99.12). Catalysed by 3,4-dihydroxy 2-butanone 4-phosphate synthase / GTP cyclohydrolase II: OOM_0088.
(6) 5-Amino-6-(1-D-ribitylamino)uracil + L-3,4-Dihydroxybutan-2-one 4-phosphate <=> 6,7-Dimethyl-8-(D-ribityl)lumazine. 5-Amino-6-(1-D-ribitylamino)uracil + L-3,4-Dihydroxybutan-2-one 4-phosphate <=> 6,7-Dimethyl-8-(D-ribityl)lumazine + 2 H2O + Orthophosphate (R04457, EC 2.5.1.78). Catalysed by 6,7-dimethyl-8-ribityllumazine synthase: OOM_0087.
(7) 6,7-Dimethyl-8-(D-ribityl)lumazine <=> Riboflavin. 2 6,7-Dimethyl-8-(D-ribityl)lumazine <=> Riboflavin + 5-Amino-6-(1-D-ribitylamino)uracil (R00066, EC 2.5.1.9). Catalysed by riboflavin synthase: OOM_0089.
(8) Riboflavin <=> FMN. ATP + Riboflavin <=> ADP + FMN (R00549, EC 2.7.1.26). Catalysed by riboflavin kinase / FMN adenylyltransferase: OOM_0428.
(9) FMN <=> FAD. ATP + FMN <=> Diphosphate + FAD (R00161, EC 2.7.7.2). Catalysed by riboflavin kinase / FMN adenylyltransferase: OOM_0428.

## Glycolysis (Embden-Meyerhof pathway), glucose => pyruvate (module M00001, partly present)
(1) alpha-D-Glucose <=> alpha-D-Glucose 6-phosphate. Reaction R01786 (OOM_0443, OOM_1495), as in step 1 of module M00549.
(2) alpha-D-Glucose 6-phosphate <=> D-Fructose 6-phosphate (R13199, EC 5.3.1.9). Catalysed by glucose-6-phosphate isomerase: OOM_1250.
(3) D-Fructose 6-phosphate <=> D-Fructose 1,6-bisphosphate. Reaction R00756 or R05805. No gene is listed for this step.
(4) D-Fructose 1,6-bisphosphate <=> Glycerone phosphate + D-Glyceraldehyde 3-phosphate. Reaction R01068 (OOM_0925), as in step 5 of module M00165.
(5) Glycerone phosphate <=> D-Glyceraldehyde 3-phosphate. Reaction R01015 (OOM_0575), as in step 4 of module M00165.
(6) D-Glyceraldehyde 3-phosphate <=> 3-Phospho-D-glyceroyl phosphate. Reaction R01061 (OOM_0922), as in step 3 of module M00165.
(7) 3-Phospho-D-glyceroyl phosphate <=> 3-Phospho-D-glycerate. Reaction R01512. No gene is listed for this step.
(8) 3-Phospho-D-glycerate <=> 2-Phospho-D-glycerate. 2-Phospho-D-glycerate <=> 3-Phospho-D-glycerate (R01518, EC 5.4.2.12). Catalysed by 2,3-bisphosphoglycerate-independent phosphoglycerate mutase: OOM_1236.
(9) 2-Phospho-D-glycerate <=> Phosphoenolpyruvate. 2-Phospho-D-glycerate <=> Phosphoenolpyruvate + H2O (R00658, EC 4.2.1.11). Catalysed by enolase 1/2/3: OOM_1196.
(10) Phosphoenolpyruvate <=> Pyruvate. ATP + Pyruvate <=> ADP + Phosphoenolpyruvate (R00200, EC 2.7.1.40). Catalysed by pyruvate kinase: OOM_0924.

## Ubiquinone biosynthesis, prokaryotes, chorismate (+ polyprenyl-PP) => ubiquinol (module M00117, partly present)
(1) Chorismate <=> 4-Hydroxybenzoate. 4-Hydroxybenzoate + Pyruvate <=> Chorismate (R01302, EC 4.1.3.40). Catalysed by chorismate lyase: OOM_0372.
(2) 4-Hydroxybenzoate + all-trans-Polyprenyl diphosphate <=> 4-Hydroxy-3-polyprenylbenzoate. all-trans-Polyprenyl diphosphate + 4-Hydroxybenzoate <=> 4-Hydroxy-3-polyprenylbenzoate + Diphosphate (R05000, EC 2.5.1.39). Catalysed by 4-hydroxybenzoate polyprenyltransferase: OOM_0371.
(3) 4-Hydroxy-3-polyprenylbenzoate <=> 2-Polyprenylphenol. Reaction R04985. No gene is listed for this step.
(4) 2-Polyprenylphenol <=> 2-Polyprenyl-6-hydroxyphenol. 2-Polyprenylphenol + NADPH + H+ + Oxygen <=> 2-Polyprenyl-6-hydroxyphenol + NADP+ + H2O (R08768, EC 1.14.13.240). Catalysed by 2-polyprenylphenol 6-hydroxylase: OOM_1586.
(5) 2-Polyprenyl-6-hydroxyphenol <=> 2-Polyprenyl-6-methoxyphenol. 2-Polyprenyl-6-hydroxyphenol + S-Adenosyl-L-methionine <=> 2-Polyprenyl-6-methoxyphenol + S-Adenosyl-L-homocysteine (R08769, EC 2.1.1.222). Catalysed by 2-polyprenyl-6-hydroxyphenyl methylase / 3-demethylubiquinone-9 3-methyltransferase: OOM_0304.
(6) 2-Polyprenyl-6-methoxyphenol <=> 2-Methoxy-6-all-trans-polyprenyl-1,4-benzoquinol. 2-Polyprenyl-6-methoxyphenol + Oxygen <=> 2-Methoxy-6-all-trans-polyprenyl-1,4-benzoquinol + H2O (R12658, EC 1.14.13.-). Catalysed by 2-octaprenyl-6-methoxyphenol hydroxylase: OOM_1585.
(7) 2-Methoxy-6-all-trans-polyprenyl-1,4-benzoquinol <=> 5-Methoxy-2-methyl-3-(all-trans-polyprenyl)benzene-1,4-diol. S-Adenosyl-L-methionine + 2-Methoxy-6-all-trans-polyprenyl-1,4-benzoquinol <=> S-Adenosyl-L-homocysteine + 5-Methoxy-2-methyl-3-(all-trans-polyprenyl)benzene-1,4-diol (R09737, EC 2.1.1.201). Catalysed by demethylmenaquinone methyltransferase / 2-methoxy-6-polyprenyl-1,4-benzoquinol methylase: OOM_0442.
(8) 5-Methoxy-2-methyl-3-(all-trans-polyprenyl)benzene-1,4-diol <=> 3-Demethylubiquinol. 5-Methoxy-2-methyl-3-(all-trans-polyprenyl)benzene-1,4-diol + Reduced acceptor + Oxygen <=> 3-Demethylubiquinol + Acceptor + H2O (R12067, EC 1.14.99.60). Catalysed by 3-demethoxyubiquinol 3-hydroxylase: OOM_1757.
(9) 3-Demethylubiquinol <=> Ubiquinol. S-Adenosyl-L-methionine + 3-Demethylubiquinol <=> S-Adenosyl-L-homocysteine + Ubiquinol (R12657, EC 2.1.1.64). Catalysed by 2-polyprenyl-6-hydroxyphenyl methylase / 3-demethylubiquinone-9 3-methyltransferase: OOM_0304.

## C5 isoprenoid biosynthesis, non-mevalonate pathway (module M00096, partly present)
(1) D-Glyceraldehyde 3-phosphate + Pyruvate <=> 1-Deoxy-D-xylulose 5-phosphate. Pyruvate + D-Glyceraldehyde 3-phosphate <=> 1-Deoxy-D-xylulose 5-phosphate + CO2 (R05636, EC 2.2.1.7). Catalysed by 1-deoxy-D-xylulose-5-phosphate synthase: OOM_0952.
(2) 1-Deoxy-D-xylulose 5-phosphate <=> 2-C-Methyl-D-erythritol 4-phosphate. 2-C-Methyl-D-erythritol 4-phosphate + NADP+ <=> 1-Deoxy-D-xylulose 5-phosphate + NADPH + H+ (R05688, EC 1.1.1.267). Catalysed by 1-deoxy-D-xylulose-5-phosphate reductoisomerase: OOM_0741.
(3) 2-C-Methyl-D-erythritol 4-phosphate <=> 4-(Cytidine 5'-diphospho)-2-C-methyl-D-erythritol. 2-C-Methyl-D-erythritol 4-phosphate + CTP <=> 4-(Cytidine 5'-diphospho)-2-C-methyl-D-erythritol + Diphosphate (R05633, EC 2.7.7.60). Catalysed by 2-C-methyl-D-erythritol 4-phosphate cytidylyltransferase: OOM_1198.
(4) 4-(Cytidine 5'-diphospho)-2-C-methyl-D-erythritol <=> 2-Phospho-4-(cytidine 5'-diphospho)-2-C-methyl-D-erythritol. 4-(Cytidine 5'-diphospho)-2-C-methyl-D-erythritol + ATP <=> 2-Phospho-4-(cytidine 5'-diphospho)-2-C-methyl-D-erythritol + ADP (R05634, EC 2.7.1.148). Catalysed by 4-diphosphocytidyl-2-C-methyl-D-erythritol kinase: OOM_0125.
(5) 2-Phospho-4-(cytidine 5'-diphospho)-2-C-methyl-D-erythritol <=> 2-C-Methyl-D-erythritol 2,4-cyclodiphosphate. 2-Phospho-4-(cytidine 5'-diphospho)-2-C-methyl-D-erythritol <=> 2-C-Methyl-D-erythritol 2,4-cyclodiphosphate + CMP (R05637, EC 4.6.1.12). Catalysed by 2-C-methyl-D-erythritol 2,4-cyclodiphosphate synthase: OOM_1293.
(6) 2-C-Methyl-D-erythritol 2,4-cyclodiphosphate <=> 1-Hydroxy-2-methyl-2-butenyl 4-diphosphate. 2-C-Methyl-D-erythritol 2,4-cyclodiphosphate + 2 Reduced ferredoxin <=> 1-Hydroxy-2-methyl-2-butenyl 4-diphosphate + H2O + 2 Oxidized ferredoxin (R08689, EC 1.17.7.1). Catalysed by (E)-4-hydroxy-3-methylbut-2-enyl-diphosphate synthase: OOM_1698. Alternatively: 1-Hydroxy-2-methyl-2-butenyl 4-diphosphate + H2O + Oxidized flavodoxin <=> 2-C-Methyl-D-erythritol 2,4-cyclodiphosphate + Reduced flavodoxin (R10859, EC 1.17.7.3). Catalysed by (E)-4-hydroxy-3-methylbut-2-enyl-diphosphate synthase: OOM_1698.
(7) 1-Hydroxy-2-methyl-2-butenyl 4-diphosphate <=> Isopentenyl diphosphate. 1-Hydroxy-2-methyl-2-butenyl 4-diphosphate + 2 Reduced ferredoxin + 2 H+ <=> Isopentenyl diphosphate + 2 Oxidized ferredoxin + H2O (R05884, EC 1.17.7.4). Catalysed by 4-hydroxy-3-methylbut-2-en-1-yl diphosphate reductase: OOM_0331.
(8) Isopentenyl diphosphate <=> Dimethylallyl diphosphate. Reaction R01123. No gene is listed for this step.

## KDO2-lipid A biosynthesis, Raetz pathway, LpxL-LpxM type (module M00060, partly present)
(1) UDP-N-acetyl-alpha-D-glucosamine <=> UDP-3-O-(3-hydroxytetradecanoyl)-N-acetylglucosamine. (3R)-3-Hydroxytetradecanoyl-[acyl-carrier protein] + UDP-N-acetyl-alpha-D-glucosamine <=> Acyl-carrier protein + UDP-3-O-(3-hydroxytetradecanoyl)-N-acetylglucosamine (R04567, EC 2.3.1.129). Catalysed by UDP-N-acetylglucosamine acyltransferase: OOM_0746.
(2) UDP-3-O-(3-hydroxytetradecanoyl)-N-acetylglucosamine <=> UDP-3-O-(3-hydroxytetradecanoyl)-D-glucosamine. UDP-3-O-(3-hydroxytetradecanoyl)-N-acetylglucosamine + H2O <=> UDP-3-O-(3-hydroxytetradecanoyl)-D-glucosamine + Acetate (R04587, EC 3.5.1.108). Catalysed by UDP-3-O-[3-hydroxymyristoyl] N-acetylglucosamine deacetylase: OOM_0143.
(3) UDP-3-O-(3-hydroxytetradecanoyl)-D-glucosamine <=> UDP-2,3-bis(3-hydroxytetradecanoyl)glucosamine. UDP-3-O-(3-hydroxytetradecanoyl)-D-glucosamine + (3R)-3-Hydroxytetradecanoyl-[acyl-carrier protein] <=> UDP-2,3-bis(3-hydroxytetradecanoyl)glucosamine + Acyl-carrier protein (R04550, EC 2.3.1.191). Catalysed by UDP-3-O-[3-hydroxymyristoyl] glucosamine N-acyltransferase: OOM_0744.
(4) UDP-2,3-bis(3-hydroxytetradecanoyl)glucosamine <=> Lipid X. UDP-2,3-bis(3-hydroxytetradecanoyl)glucosamine + H2O <=> UMP + Lipid X (R04549, EC 3.6.1.54). Catalysed by UDP-2,3-diacylglucosamine hydrolase: OOM_1099.
(5) UDP-2,3-bis(3-hydroxytetradecanoyl)glucosamine + Lipid X <=> Lipid A disaccharide. UDP-2,3-bis(3-hydroxytetradecanoyl)glucosamine + Lipid X <=> UDP + Lipid A disaccharide (R04606, EC 2.4.1.182). Catalysed by lipid-A-disaccharide synthase: OOM_0747.
(6) Lipid A disaccharide <=> 2,3,2'3'-Tetrakis(3-hydroxytetradecanoyl)-D-glucosaminyl-1,6-beta-D-glucosamine 1,4'-bisphosphate. ATP + Lipid A disaccharide <=> ADP + 2,3,2'3'-Tetrakis(3-hydroxytetradecanoyl)-D-glucosaminyl-1,6-beta-D-glucosamine 1,4'-bisphosphate (R04657, EC 2.7.1.130). Catalysed by tetraacyldisaccharide 4'-kinase: OOM_0603.
(7) 2,3,2'3'-Tetrakis(3-hydroxytetradecanoyl)-D-glucosaminyl-1,6-beta-D-glucosamine 1,4'-bisphosphate <=> 3-Deoxy-D-manno-octulosonyl-lipid IV(A). Reaction R04658. No gene is listed for this step.
(8) 3-Deoxy-D-manno-octulosonyl-lipid IV(A) <=> KDO2-lipid IVA. Reaction R05074. No gene is listed for this step.
(9) KDO2-lipid IVA <=> Lauroyl-KDO2-lipid IV(A). Dodecanoyl-[acyl-carrier protein] + KDO2-lipid IVA <=> Lauroyl-KDO2-lipid IV(A) + Acyl-carrier protein (R05146, EC 2.3.1.241). Catalysed by Kdo2-lipid IVA lauroyltransferase/acyltransferase: OOM_0046, OOM_0047.
(10) Lauroyl-KDO2-lipid IV(A) <=> KDO2-lipid A. Reaction R05075. No gene is listed for this step.

## Valine/isoleucine biosynthesis, pyruvate => valine / 2-oxobutanoate => isoleucine (module M00019, partly present)
(1) Pyruvate <=> (S)-2-Acetolactate. (S)-2-Acetolactate + CO2 <=> 2 Pyruvate (R00226, EC 2.2.1.6). Catalysed by acetolactate synthase I/III small subunit: OOM_1339.
(2) (S)-2-Acetolactate => 3-Hydroxy-3-methyl-2-oxobutanoic acid. Reaction R05071. No gene is listed for this step.
(3) 3-Hydroxy-3-methyl-2-oxobutanoic acid => (R)-2,3-Dihydroxy-3-methylbutanoate. Reaction R04440. No gene is listed for this step.
(4) (R)-2,3-Dihydroxy-3-methylbutanoate <=> 3-Methyl-2-oxobutanoic acid. (R)-2,3-Dihydroxy-3-methylbutanoate <=> 3-Methyl-2-oxobutanoic acid + H2O (R04441, EC 4.2.1.9). Catalysed by dihydroxy-acid dehydratase: OOM_1336.
(5) 3-Methyl-2-oxobutanoic acid <=> L-Valine. L-Valine + 2-Oxoglutarate <=> 3-Methyl-2-oxobutanoic acid + L-Glutamate (R01214, EC 2.6.1.42). Catalysed by branched-chain amino acid aminotransferase: OOM_0041.
(6) New starting compound: 2-Oxobutanoate <=> (S)-2-Aceto-2-hydroxybutanoate. Pyruvate + 2-Oxobutanoate <=> (S)-2-Aceto-2-hydroxybutanoate + CO2 (R08648, EC 2.2.1.6). Catalysed by acetolactate synthase I/III small subunit: OOM_1339.
(7) (S)-2-Aceto-2-hydroxybutanoate => (R)-3-Hydroxy-3-methyl-2-oxopentanoate. Reaction R05069. No gene is listed for this step.
(8) (R)-3-Hydroxy-3-methyl-2-oxopentanoate => (R)-2,3-Dihydroxy-3-methylpentanoate. Reaction R05068. No gene is listed for this step.
(9) (R)-2,3-Dihydroxy-3-methylpentanoate <=> (S)-3-Methyl-2-oxopentanoic acid. (R)-2,3-Dihydroxy-3-methylpentanoate <=> (S)-3-Methyl-2-oxopentanoic acid + H2O (R05070, EC 4.2.1.9). Catalysed by dihydroxy-acid dehydratase: OOM_1336.
(10) (S)-3-Methyl-2-oxopentanoic acid <=> L-Isoleucine. L-Isoleucine + 2-Oxoglutarate <=> (S)-3-Methyl-2-oxopentanoic acid + L-Glutamate (R02199, EC 2.6.1.42). Catalysed by branched-chain amino acid aminotransferase: OOM_0041.

## De novo pyrimidine biosynthesis, glutamine (+ PRPP) => UMP (module M00051, partly present)
(1) L-Glutamine <=> Carbamoyl phosphate. 2 ATP + L-Glutamine + HCO3- + H2O <=> 2 ADP + Orthophosphate + L-Glutamate + Carbamoyl phosphate (R00575, EC 6.3.5.5). Catalysed by carbamoyl-phosphate synthase large subunit: OOM_0012; carbamoyl-phosphate synthase small subunit: OOM_0013.
(2) Carbamoyl phosphate <=> N-Carbamoyl-L-aspartate. Carbamoyl phosphate + L-Aspartate <=> Orthophosphate + N-Carbamoyl-L-aspartate (R01397, EC 2.1.3.2). Catalysed by aspartate carbamoyltransferase catalytic subunit: OOM_0011.
(3) N-Carbamoyl-L-aspartate <=> (S)-Dihydroorotate. (S)-Dihydroorotate + H2O <=> N-Carbamoyl-L-aspartate (R01993, EC 3.5.2.3). Catalysed by dihydroorotase: OOM_0017.
(4) (S)-Dihydroorotate <=> Orotate. (S)-Dihydroorotate + Quinone <=> Orotate + Hydroquinone (R01868, EC 1.3.5.2). Catalysed by dihydroorotate dehydrogenase: OOM_0030.
(5) Orotate + 5-Phospho-alpha-D-ribose 1-diphosphate <=> Orotidine 5'-phosphate. Orotidine 5'-phosphate + Diphosphate <=> Orotate + 5-Phospho-alpha-D-ribose 1-diphosphate (R01870, EC 2.4.2.10). Catalysed by orotate phosphoribosyltransferase: OOM_1100.
(6) Orotidine 5'-phosphate <=> UMP. Orotidine 5'-phosphate <=> UMP + CO2 (R00965, EC 4.1.1.23). Catalysed by orotidine-5'-phosphate decarboxylase: OOM_0029.

## NAD biosynthesis, aspartate => quinolinate => NAD (module M00115, partly present)
(1) L-Aspartate <=> Iminoaspartate. L-Aspartate + Oxygen <=> Iminoaspartate + Hydrogen peroxide (R00481, EC 1.4.3.16). Catalysed by L-aspartate oxidase: OOM_1438.
(2) Iminoaspartate <=> Quinolinate. Quinolinate + 2 H2O + Orthophosphate <=> Iminoaspartate + Glycerone phosphate (R04292, EC 2.5.1.72). Catalysed by quinolinate synthase: OOM_1436.
(3) Quinolinate <=> Nicotinate D-ribonucleotide. Nicotinate D-ribonucleotide + Diphosphate + CO2 <=> Quinolinate + 5-Phospho-alpha-D-ribose 1-diphosphate (R03348, EC 2.4.2.19). Catalysed by nicotinate-nucleotide pyrophosphorylase (carboxylating): OOM_1437.
(4) Nicotinate D-ribonucleotide <=> Deamino-NAD+. ATP + Nicotinate D-ribonucleotide <=> Diphosphate + Deamino-NAD+ (R03005, EC 2.7.7.1). Catalysed by bifunctional NMN adenylyltransferase/nudix hydrolase: OOM_1045.
(5) Deamino-NAD+ <=> NAD+. ATP + Deamino-NAD+ + Ammonia <=> AMP + Diphosphate + NAD+ (R00189, EC 6.3.1.5). Catalysed by NAD+ synthase: OOM_0480.

## Ornithine biosynthesis, glutamate => ornithine (module M00028, partly present)
(1) L-Glutamate <=> N-Acetyl-L-glutamate. Acetyl-CoA + L-Glutamate <=> CoA + N-Acetyl-L-glutamate (R00259, EC 2.3.1.1). Catalysed by glutamate N-acetyltransferase / amino-acid N-acetyltransferase: OOM_0253.
(2) N-Acetyl-L-glutamate <=> N-Acetyl-L-glutamate 5-phosphate. ATP + N-Acetyl-L-glutamate <=> ADP + N-Acetyl-L-glutamate 5-phosphate (R02649, EC 2.7.2.8). Catalysed by acetylglutamate kinase: OOM_0252.
(3) N-Acetyl-L-glutamate 5-phosphate <=> N-Acetyl-L-glutamate 5-semialdehyde. N-Acetyl-L-glutamate 5-semialdehyde + Orthophosphate + NADP+ <=> N-Acetyl-L-glutamate 5-phosphate + NADPH + H+ (R03443, EC 1.2.1.38). Catalysed by N-acetyl-gamma-glutamyl-phosphate reductase: OOM_0254.
(4) N-Acetyl-L-glutamate 5-semialdehyde <=> N-Acetylornithine. Reaction R02283. No gene is listed for this step.
(5) N-Acetylornithine <=> L-Ornithine. N-Acetylornithine + L-Glutamate <=> L-Ornithine + N-Acetyl-L-glutamate (R02282, EC 2.3.1.35). Catalysed by glutamate N-acetyltransferase / amino-acid N-acetyltransferase: OOM_0253.

## Pantothenate biosynthesis, valine/L-aspartate => pantothenate (module M00119, partly present)
(1) L-Valine <=> 3-Methyl-2-oxobutanoic acid. Reaction R01214 (OOM_0041), as in step 5 of module M00019.
(2) 3-Methyl-2-oxobutanoic acid <=> 2-Dehydropantoate. Reaction R01226. No gene is listed for this step.
(3) 2-Dehydropantoate <=> (R)-Pantoate. (R)-Pantoate + NADP+ <=> 2-Dehydropantoate + NADPH + H+ (R02472, EC 1.1.1.169). Catalysed by 2-dehydropantoate 2-reductase: OOM_0903.
(4) New starting compound: L-Aspartate <=> beta-Alanine. L-Aspartate <=> beta-Alanine + CO2 (R00489, EC 4.1.1.11). Catalysed by aspartate 1-decarboxylase: OOM_0900.
(5) (R)-Pantoate + beta-Alanine <=> Pantothenate. ATP + (R)-Pantoate + beta-Alanine <=> AMP + Diphosphate + Pantothenate (R02473, EC 6.3.2.1). Catalysed by pantoate--beta-alanine ligase: OOM_0901.

## Proline metabolism (module M00972, partly present)
(1) L-Ornithine <=> L-Glutamate 5-semialdehyde. L-Ornithine + 2-Oxoglutarate <=> L-Glutamate 5-semialdehyde + L-Glutamate (R00667, EC 2.6.1.13). Catalysed by ornithine--oxo-acid transaminase: OOM_0255.
(2) L-Glutamate 5-semialdehyde <=> (S)-1-Pyrroline-5-carboxylate. L-Glutamate 5-semialdehyde <=> (S)-1-Pyrroline-5-carboxylate + H2O (R03314). Non-enzymatic.
(3) (S)-1-Pyrroline-5-carboxylate <=> L-Proline. L-Proline + NAD+ <=> (S)-1-Pyrroline-5-carboxylate + NADH + H+ (R01248, EC 1.5.1.2). Catalysed by pyrroline-5-carboxylate reductase: OOM_0759. Alternatively: L-Proline + NADP+ <=> (S)-1-Pyrroline-5-carboxylate + NADPH + H+ (R01251, EC 1.5.1.2). Catalysed by pyrroline-5-carboxylate reductase: OOM_0759.
(4) L-Proline <=> (S)-1-Pyrroline-5-carboxylate. Reaction R01253 (OOM_1728), as in step 1 of module M00970.

## Phenylalanine biosynthesis, chorismate => phenylpyruvate => phenylalanine (module M00024, partly present)
(1) Chorismate <=> Prephenate (R01715, EC 5.4.99.5). Catalysed by chorismate mutase: OOM_0027; chorismate mutase: OOM_0332.
(2) Prephenate <=> Phenylpyruvate. Prephenate <=> Phenylpyruvate + H2O + CO2 (R01373, EC 4.2.1.51, 4.2.1.91). Catalysed by cyclohexadienyl dehydratase: OOM_0170; prephenate dehydratase: OOM_1275.
(3) Phenylpyruvate <=> L-Phenylalanine. L-Phenylalanine + 2-Oxoglutarate <=> Phenylpyruvate + L-Glutamate (R00694, EC 2.6.1.1). Catalysed by aspartate aminotransferase: OOM_0398, OOM_1718.

## C1-unit interconversion, prokaryotes (module M00140, partly present)
(1) Tetrahydrofolate <=> 5,10-Methylenetetrahydrofolate. 5,10-Methylenetetrahydrofolate + Glycine + H2O <=> Tetrahydrofolate + L-Serine (R00945, EC 2.1.2.1). Catalysed by glycine hydroxymethyltransferase: OOM_1564.
(2) 5,10-Methylenetetrahydrofolate <=> 5,10-Methenyltetrahydrofolate. 5,10-Methylenetetrahydrofolate + NADP+ <=> 5,10-Methenyltetrahydrofolate + NADPH (R01220, EC 1.5.1.5). Catalysed by methylenetetrahydrofolate dehydrogenase (NADP+) / methenyltetrahydrofolate cyclohydrolase: OOM_0403.
(3) 5,10-Methenyltetrahydrofolate <=> 10-Formyltetrahydrofolate. 5,10-Methenyltetrahydrofolate + H2O <=> 10-Formyltetrahydrofolate + H+ (R01655, EC 3.5.4.9). Catalysed by methylenetetrahydrofolate dehydrogenase (NADP+) / methenyltetrahydrofolate cyclohydrolase: OOM_0403.
(4) 10-Formyltetrahydrofolate <=> Tetrahydrofolate. Reaction R00943. No gene is listed for this step.

## Thiamine biosynthesis, archaea, AIR (+ NAD+) => TMP/TPP (module M00896, partly present)
(1) Glycine + NAD+ <=> ADP-5-ethyl-4-methylthiazole-2-carboxylate. Reaction R12026. No gene is listed for this step.
(2) ADP-5-ethyl-4-methylthiazole-2-carboxylate <=> 2-(2-Carboxy-4-methylthiazol-5-yl)ethyl phosphate. Reaction R10711. No gene is listed for this step.
(3) New starting compound: Aminoimidazole ribotide <=> 4-Amino-2-methyl-5-(phosphooxymethyl)pyrimidine. Reaction R03472. No gene is listed for this step.
(4) 4-Amino-2-methyl-5-(phosphooxymethyl)pyrimidine <=> 4-Amino-5-hydroxymethyl-2-methylpyrimidine diphosphate. Reaction R04509 (OOM_0366), as in step 3 of module M00899.
(5) 4-Amino-5-hydroxymethyl-2-methylpyrimidine diphosphate + 2-(2-Carboxy-4-methylthiazol-5-yl)ethyl phosphate <=> Thiamin monophosphate. 4-Amino-5-hydroxymethyl-2-methylpyrimidine diphosphate + 2-(2-Carboxy-4-methylthiazol-5-yl)ethyl phosphate <=> Thiamin monophosphate + Diphosphate + CO2 (R10712, EC 2.5.1.3). Catalysed by thiamine-phosphate pyrophosphorylase: OOM_0363.
(6) Thiamin monophosphate <=> Thiamin diphosphate. ATP + Thiamin monophosphate <=> ADP + Thiamin diphosphate (R00617, EC 2.7.4.16). Catalysed by thiamine-monophosphate kinase: OOM_0365.

## C10-C20 isoprenoid biosynthesis, bacteria (module M00364, partly present)
(1) Dimethylallyl diphosphate + Isopentenyl diphosphate <=> Geranyl diphosphate. Dimethylallyl diphosphate + Isopentenyl diphosphate <=> Diphosphate + Geranyl diphosphate (R01658, EC 2.5.1.1). Catalysed by farnesyl diphosphate synthase: OOM_0756.
(2) Geranyl diphosphate + Isopentenyl diphosphate <=> trans,trans-Farnesyl diphosphate. Geranyl diphosphate + Isopentenyl diphosphate <=> Diphosphate + trans,trans-Farnesyl diphosphate (R02003, EC 2.5.1.10). Catalysed by farnesyl diphosphate synthase: OOM_0756.
(3) trans,trans-Farnesyl diphosphate + Isopentenyl diphosphate <=> Geranylgeranyl diphosphate. Reaction R02061. No gene is listed for this step.

## Guanine ribonucleotide degradation, GMP => Urate (module M00959, partly present)
(1) GMP <=> Guanosine. Reaction R01227. No gene is listed for this step.
(2) Guanosine <=> Guanine. Guanosine + Orthophosphate <=> Guanine + alpha-D-Ribose 1-phosphate (R02147, EC 2.4.2.1). Catalysed by purine-nucleoside phosphorylase: OOM_1256; purine-nucleoside/S-methyl-5'-thioadenosine phosphorylase / adenosine deaminase: OOM_1699.
(3) Guanine <=> Xanthine. Guanine + H2O <=> Xanthine + Ammonia (R01676, EC 3.5.4.3). Catalysed by guanine deaminase: OOM_0862.
(4) Xanthine <=> Urate. Reaction R02103 or R02107. No gene is listed for this step.

## Further reactions
* (3S)-Citramalyl-CoA <=> Acetyl-CoA + Pyruvate (R00237, EC 4.1.3.25). Catalysed by (S)-citramalyl-CoA lyase: OOM_1389.
* 3-Oxo-OPC8-CoA <=> OPC6-CoA. OPC6-CoA + Acetyl-CoA <=> CoA + 3-Oxo-OPC8-CoA (R07891, EC 2.3.1.16). Catalysed by acetyl-CoA acyltransferase: OOM_0796.
* 3-Oxo-OPC6-CoA <=> OPC4-CoA. OPC4-CoA + Acetyl-CoA <=> CoA + 3-Oxo-OPC6-CoA (R07895, EC 2.3.1.16). Catalysed by acetyl-CoA acyltransferase: OOM_0796.
* 3-Oxo-OPC4-CoA <=> (+)-7-Isojasmonic acid CoA. (+)-7-Isojasmonic acid CoA + Acetyl-CoA <=> CoA + 3-Oxo-OPC4-CoA (R07899, EC 2.3.1.16). Catalysed by acetyl-CoA acyltransferase: OOM_0796.
* Pyruvate <=> Phosphoenolpyruvate. ATP + Pyruvate + Orthophosphate <=> AMP + Phosphoenolpyruvate + Diphosphate (R00206, EC 2.7.9.1). Catalysed by pyruvate, orthophosphate dikinase: OOM_0042.
* 2-Oxoglutarate <=> L-Glutamate. L-Glutamate + NADP+ + H2O <=> 2-Oxoglutarate + Ammonia + NADPH + H+ (R00248, EC 1.4.1.4). Catalysed by glutamate dehydrogenase (NADP+): OOM_0696.
* L-Methionine <=> S-Adenosyl-L-methionine. Orthophosphate + Diphosphate + S-Adenosyl-L-methionine <=> ATP + L-Methionine + H2O (R00177, EC 2.5.1.6). Catalysed by S-adenosylmethionine synthetase: OOM_0638.
* 5'-Methylthioadenosine <=> 5-Methylthio-D-ribose. 5'-Methylthioadenosine + H2O <=> Adenine + 5-Methylthio-D-ribose (R01401, EC 3.2.2.9). Catalysed by adenosylhomocysteine/aminodeoxyfutalosine nucleosidase: OOM_1055.
* 5'-Methylthioadenosine <=> S-Methyl-5-thio-D-ribose 1-phosphate. 5'-Methylthioadenosine + Orthophosphate <=> Adenine + S-Methyl-5-thio-D-ribose 1-phosphate (R01402, EC 2.4.2.28). Catalysed by purine-nucleoside/S-methyl-5'-thioadenosine phosphorylase / adenosine deaminase: OOM_1699.
* 5-Oxopentanoate <=> Glutarate. 5-Oxopentanoate + NAD+ + H2O <=> Glutarate + NADH + H+ (R02401, EC 1.2.1.20). Catalysed by succinate-semialdehyde dehydrogenase / glutarate-semialdehyde dehydrogenase: OOM_0105.
* 1-(5-Phospho-D-ribosyl)-ATP <=> Phosphoribosyl-AMP. 1-(5-Phospho-D-ribosyl)-ATP + H2O <=> Phosphoribosyl-AMP + Diphosphate (R04035, EC 3.6.1.31). Catalysed by phosphoribosyl-AMP cyclohydrolase / phosphoribosyl-ATP pyrophosphohydrolase: OOM_1674.
* Phosphoribosyl-AMP <=> 5-(5-Phospho-D-ribosylaminoformimino)-1-(5-phosphoribosyl)-imidazole-4-carboxamide. Phosphoribosyl-AMP + H2O <=> 5-(5-Phospho-D-ribosylaminoformimino)-1-(5-phosphoribosyl)-imidazole-4-carboxamide (R04037, EC 3.5.4.19). Catalysed by phosphoribosyl-AMP cyclohydrolase / phosphoribosyl-ATP pyrophosphohydrolase: OOM_1674.
* alpha-D-Glucose 6-phosphate <=> beta-D-Glucose 6-phosphate (R02739, EC 5.3.1.9). Catalysed by glucose-6-phosphate isomerase: OOM_1250.
* 2-Phosphoglycolate <=> Glycolate. 2-Phosphoglycolate + H2O <=> Glycolate + Orthophosphate (R01334, EC 3.1.3.18). Catalysed by phosphoglycolate phosphatase: OOM_1158.
* Uridine <=> alpha-D-Ribose 1-phosphate. Uridine + Orthophosphate <=> Uracil + alpha-D-Ribose 1-phosphate (R01876, EC 2.4.2.3). Catalysed by uridine phosphorylase: OOM_1239.
